A KEGG organism pathway
Organism: Bifidobacterium dentium JCM 1195 = DSM 20436 (Prokaryotes > Bacteria > Actinomycetota > Bifidobacterium)
Genes are placed on KEGG's reference pathway by orthology. The organism may not use every step.

Genes
BBDE_0583: putative undecaprenyl-phosphate alpha-N-acetylglucosaminyltransferase [K02851; EC 2.7.8.33, 2.7.8.35]
BBDE_1727: putative acetyltransferase [K00640; EC 2.3.1.30]
BBDE_1735: hypothetical protein [K13663; EC 2.3.1.-]

The pathway described above: Exopolysaccharide biosynthesis - Bifidobacterium dentium JCM 1195 = DSM 20436
KEGG pathway bdn00543
Class: Metabolism > Glycan biosynthesis and metabolism

Extracellular polysaccharides or exopolysaccharides (EPS) are diverse macromolecules synthesized by microorganisms and secreted into the surrounding environment. Major parts of biofilms for bacterial communities are formed by exopolysaccharides, such as colonic acid, alginate, Psl polysaccharide, poly-N-acetyl-glucosamine and vibrio polysaccharide. Other examples of EPSs include amylovoran and stewartan in plant-pathogenic bacteria, as well as industrially used xanthan.
